One subsystem of filtered-Reactions.tbl (DriesClose/Validation-PaRMMoSaHN), a genome-scale metabolic model of an organism or community that the file does not name: 32 reactions and 5 genes.

1. Butyryl-[acyl-carrier protein]:malonyl-CoA C-acyltransferase(decarboxylating, oxoacyl- and enoyl-reducing), EC 2.3.1.86
   H+ + NADH + But-2-enoyl-[acyl-carrier protein] => NAD + Butyryl-ACP  (cytosol)
   Genes: KMAKEL_15470 or KMAKEL_19540

2. butyryl-[acyl-carrier protein]:malonyl-[acyl-carrier-protein] C-acyltransferase (decarboxylating), EC 2.3.1.179, 2.3.1.41
   H+ + Butyryl-ACP + Malonyl-acyl-carrierprotein- => CO2 + 3-Oxohexanoyl-[acp] + ACP  (cytosol)
   Genes: KMAKEL_15470 or KMAKEL_15480 or KMAKEL_19540 or KMAKEL_19550 or KMAKEL_19555

3. Tetradecanoyl-[acyl-carrier protein]:malonyl-CoA C-acyltransferase(decarboxylating, oxoacyl- and enoyl-reducing), EC 2.3.1.86
   H+ + NADH + (2E)-Tetradecenoyl-[acp] => NAD + Myristoyl-ACP  (cytosol)
   Genes: KMAKEL_15470 or KMAKEL_19540

4. Tetradecanoyl-[acyl-carrier protein]:malonyl-[acyl-carrier-protein] C-acyltransferase (decarboxylating), EC 2.3.1.179, 2.3.1.41
   H+ + Myristoyl-ACP + Malonyl-acyl-carrierprotein- => CO2 + 3-oxohexadecanoyl-acp + ACP  (cytosol)
   Genes: KMAKEL_15470 or KMAKEL_15480 or KMAKEL_19540 or KMAKEL_19550 or KMAKEL_19555

5. Dodecanoyl-[acyl-carrier protein]:malonyl-CoA C-acyltransferase(decarboxylating, oxoacyl- and enoyl-reducing), EC 2.3.1.86
   H+ + NADH + (2E)-Dodecenoyl-[acp] => NAD + Dodecanoyl-ACP  (cytosol)
   Genes: KMAKEL_15470 or KMAKEL_19540

6. dodecanoyl-[acyl-carrier-protein]:malonyl-[acyl-carrier-protein] C-acyltransferase (decarboxylating), EC 2.3.1.179, 2.3.1.41
   H+ + Dodecanoyl-ACP + Malonyl-acyl-carrierprotein- => CO2 + 3-oxotetradecanoyl-acp + ACP  (cytosol)
   Genes: KMAKEL_15470 or KMAKEL_15480 or KMAKEL_19540 or KMAKEL_19550 or KMAKEL_19555

7. Octanoyl-[acyl-carrier protein]:malonyl-CoA C-acyltransferase(decarboxylating, oxoacyl- and enoyl-reducing), EC 2.3.1.86
   H+ + NADH + (2E)-Octenoyl-[acp] => NAD + Octanoyl-ACP  (cytosol)
   Genes: KMAKEL_15470 or KMAKEL_19540

8. Octanoyl-[acyl-carrier protein]:malonyl-[acyl-carrier-protein] C-acyltransferase (decarboxylating), EC 2.3.1.179, 2.3.1.41
   H+ + Octanoyl-ACP + Malonyl-acyl-carrierprotein- => CO2 + 3-oxodecanoyl-acp + ACP  (cytosol)
   Genes: KMAKEL_15470 or KMAKEL_15480 or KMAKEL_19540 or KMAKEL_19550 or KMAKEL_19555

9. Hexanoyl-[acyl-carrier protein]:malonyl-CoA C-acyltransferase(decarboxylating, oxoacyl- and enoyl-reducing), EC 2.3.1.86
   H+ + NADH + (2E)-Hexenoyl-[acp] => NAD + Hexanoyl-ACP  (cytosol)
   Genes: KMAKEL_15470 or KMAKEL_19540

10. hexanoyl-[acyl-carrier protein]:malonyl-[acyl-carrier-protein] C-acyltransferase (decarboxylating), EC 2.3.1.179, 2.3.1.41
   H+ + Hexanoyl-ACP + Malonyl-acyl-carrierprotein- => CO2 + 3-oxooctanoyl-acp + ACP  (cytosol)
   Genes: KMAKEL_15470 or KMAKEL_15480 or KMAKEL_19540 or KMAKEL_19550 or KMAKEL_19555

11. Decanoyl-[acyl-carrier protein]:malonyl-CoA C-acyltransferase(decarboxylating, oxoacyl- and enoyl-reducing), EC 2.3.1.86
   H+ + NADH + (2E)-Decenoyl-[acp] => NAD + Decanoyl-ACP  (cytosol)
   Genes: KMAKEL_15470 or KMAKEL_19540

12. Decanoyl-[acyl-carrier protein]:malonyl-[acyl-carrier-protein] C-acyltransferase (decarboxylating), EC 2.3.1.179, 2.3.1.41
   H+ + Decanoyl-ACP + Malonyl-acyl-carrierprotein- => CO2 + 3-oxododecanoyl-acp + ACP  (cytosol)
   Genes: KMAKEL_15470 or KMAKEL_15480 or KMAKEL_19540 or KMAKEL_19550 or KMAKEL_19555

13. Hexadecanoyl-[acyl-carrier protein]:malonyl-CoA C-acyltransferase(decarboxylating, oxoacyl- and enoyl-reducing), EC 2.3.1.86
   H+ + NADH + (2E)-Hexadecenoyl-[acp] => NAD + hexadecanoyl-acp  (cytosol)
   Genes: KMAKEL_15470 or KMAKEL_19540

14. acyl-[acyl-carrier-protein]:NAD+ oxidoreductase, EC 1.3.1.9
   H+ + NADH + trans-2,3-Dehydroacyl-[acyl-carrier protein] => NAD + Acyl-[acyl-carrier protein]  (cytosol)

15. rxn07579, EC 1.3.1.9
   H+ + NADH + (2E)-Octadecenoyl-[acp] => NAD + Stearoyl-[acyl-carrier protein]  (cytosol)

16. 3-oxoacyl-[acyl-carrier-protein] synthase (n-C12:1), EC 2.3.1.179, 2.3.1.41
   H+ + Malonyl-acyl-carrierprotein- + cis-dec-3-enoyl-[acyl-carrier protein] => CO2 + ACP + 3-oxo-cis-dodec-5-enoyl-[acyl-carrier protein]  (cytosol)
   Genes: KMAKEL_15480 or KMAKEL_19550 or KMAKEL_19555

17. enoyl-[acyl-carrier-protein] reductase (NADH) (n-C12:1), EC 1.3.1.9
   H+ + NADH + trans-3-cis-5-dodecenoyl-[acyl-carrier protein] <=> NAD + cis-dodec-5-enoyl-[acyl-carrier protein]  (cytosol)

18. 3-oxoacyl-[acyl-carrier-protein] synthase (n-C14:1), EC 2.3.1.179, 2.3.1.41
   H+ + Malonyl-acyl-carrierprotein- + cis-dodec-5-enoyl-[acyl-carrier protein] => CO2 + ACP + 3-oxo-cis-myristol-7-eoyl-[acyl-carrier protein]  (cytosol)
   Genes: KMAKEL_15480 or KMAKEL_19550 or KMAKEL_19555

19. enoyl-[acyl-carrier-protein] reductase (NADH) (n-C14:1), EC 1.3.1.9
   H+ + NADH + trans-3-cis-7-myristoleoyl-[acyl-carrier protein] <=> NAD + Tetradecenoyl-ACP  (cytosol)

20. 3-oxoacyl-[acyl-carrier-protein] synthase (n-C16:1), EC 2.3.1.179, 2.3.1.41
   H+ + Malonyl-acyl-carrierprotein- + Tetradecenoyl-ACP => CO2 + ACP + 3-oxo-cis-palm-9-eoyl-[acyl-carrier protein]  (cytosol)
   Genes: KMAKEL_15480 or KMAKEL_19550 or KMAKEL_19555

21. trans hexadecenoyl-[acp] reductase, EC 1.3.1.9
   H+ + NADH + (2E)-Hexadecenoyl-[acp] => NAD + Palmitoyl-ACP  (cytosol)

22. 3-oxoacyl-[acyl-carrier-protein] synthase (n-C18:0), EC 2.3.1.179, 2.3.1.41
   H+ + Malonyl-acyl-carrierprotein- + Palmitoyl-ACP => CO2 + ACP + 3-Oxooctadecanoyl-[acyl-carrier protein]  (cytosol)
   Genes: KMAKEL_15480 or KMAKEL_19550 or KMAKEL_19555

23. enoyl-[acyl-carrier-protein] reductase (NADH) (n-C16:1), EC 1.3.1.9
   H+ + NADH + trans-3-cis-9-palmitoleoyl-[acyl-carrier protein] <=> NAD + Hexadecenoyl-ACP  (cytosol)

24. 3-oxoacyl-[acyl-carrier-protein] synthase (n-C18:1), EC 2.3.1.179, 2.3.1.41
   H+ + Malonyl-acyl-carrierprotein- + Hexadecenoyl-ACP => CO2 + ACP + 3-oxo-cis-vacc-11-enoyl-[acyl-carrier protein]  (cytosol)
   Genes: KMAKEL_15480 or KMAKEL_19550 or KMAKEL_19555

25. enoyl-[acyl-carrier-protein] reductase (NADH) (n-C18:1), EC 1.3.1.9
   H+ + NADH + trans-3-cis-11-vacceoyl-[acyl-carrier protein] <=> NAD + Octadecenoyl-ACP  (cytosol)

26. b-ketoacyl synthetase (Iso-C14:0), EC 2.3.1.179, 2.3.1.41
   12 H+ + 8 NADPH + 4 Malonyl-acyl-carrierprotein- + Iso-C6:0 ACP => 4 CO2 + 4 H2O + 8 NADP + 4 ACP + Iso-C14:0 ACP  (cytosol)
   Genes: KMAKEL_15480 or KMAKEL_19550 or KMAKEL_19555

27. b-ketoacyl synthetase (Iso-C15:0), EC 2.3.1.179, 2.3.1.41
   12 H+ + 8 NADPH + 4 Malonyl-acyl-carrierprotein- + Iso-C7:0 ACP => 4 CO2 + 4 H2O + 8 NADP + 4 ACP + iso-C15:0 ACP  (cytosol)
   Genes: KMAKEL_15480 or KMAKEL_19550 or KMAKEL_19555

28. b-ketoacyl synthetase (C15:0), EC 2.3.1.179, 2.3.1.41
   15 H+ + 10 NADPH + 5 Malonyl-acyl-carrierprotein- + Fatty Acid (n-C5:0 ACP) => 5 CO2 + 5 H2O + 10 NADP + 5 ACP + pentadecanoyl-ACP (n-C15:0ACP)  (cytosol)
   Genes: KMAKEL_15480 or KMAKEL_19550 or KMAKEL_19555

29. b-ketoacyl synthetase (Iso-C16:0), EC 2.3.1.179, 2.3.1.41
   15 H+ + 10 NADPH + 5 Malonyl-acyl-carrierprotein- + Iso-C6:0 ACP => 5 CO2 + 5 H2O + 10 NADP + 5 ACP + Iso-C16:0 ACP  (cytosol)
   Genes: KMAKEL_15480 or KMAKEL_19550 or KMAKEL_19555

30. b-ketoacyl synthetase (C17:0), EC 2.3.1.179, 2.3.1.41
   18 H+ + 12 NADPH + 6 Malonyl-acyl-carrierprotein- + Fatty Acid (n-C5:0 ACP) => 6 CO2 + 6 H2O + 12 NADP + 6 ACP + heptadecanoyl-ACP (n-C17:0ACP)  (cytosol)
   Genes: KMAKEL_15480 or KMAKEL_19550 or KMAKEL_19555

31. MALONYL-ACPDECARBOX-RXN, EC 2.3.1.179, 2.3.1.41
   H+ + Malonyl-acyl-carrierprotein- => CO2 + Acetyl-ACP  (cytosol)
   Genes: KMAKEL_15480 or KMAKEL_19550 or KMAKEL_19555

32. Acyl-[acyl-carrier-protein]:malonyl-[acyl-carrier-protein] C-acyltransferase (decarboxylating), EC 2.3.1.179, 2.3.1.41
   H+ + Malonyl-acyl-carrierprotein- + Acetyl-ACP => CO2 + Acetoacetyl-ACP + ACP  (cytosol)
   Genes: KMAKEL_15470 or KMAKEL_15480 or KMAKEL_19540 or KMAKEL_19550 or KMAKEL_19555

Subsystem: (5Z)-dodecenoate biosynthesis I